Pathway: Biosynthesis of various plant secondary metabolites - Halomonas sp. A40-4
KEGG pathway hspe00999
Organism: Halomonas sp. A40-4 (Prokaryotes > Bacteria > other Gammaproteobacteria > Halomonas)
Genes are placed on KEGG's reference pathway by orthology. The organism may not use every step.
Only part of this genome's gene assignments is listed here.
Class: Metabolism > Biosynthesis of other secondary metabolites

Reactions:
* 3-Dehydroshikimate => 3,5-Dehydroshikimate. 3-Dehydroshikimate + NADP+ <=> 3,5-Dehydroshikimate + NADPH + H+ (R12885, EC 1.1.1.25). Catalysed by shikimate dehydrogenase: aroE (IT895_02970).
